One subsystem of AGORA 1.03 Ruminococcus callidus ATCC 2776001, a genome-scale metabolic model of Ruminococcus callidus ATCC 2776001: 13 reactions and 17 genes.

1. aspartate kinase, irreversible
   L-aspartate(1-) + ATP -> 4-Phospho-L-aspartate + ADP  (cytosol)
   Genes: g.215865.CDS.2167 or g.215865.CDS.1890

2. aspartate-semialdehyde dehydrogenase, EC 1.2.1.11
   L-Aspartate 4-semialdehyde + Nicotinamide adenine dinucleotide phosphate + hydrogenphosphate <-> 4-Phospho-L-aspartate + proton + Nicotinamide adenine dinucleotide phosphate - reduced  (cytosol)
   Genes: g.215865.CDS.38 or g.215865.CDS.38

3. choline dehydrogenase, EC 1.1.1, 1.1.1.1
   Choline + Nicotinamide adenine dinucleotide -> betaine aldehyde + proton + Nicotinamide adenine dinucleotide - reduced  (cytosol)
   Genes: g.215865.CDS.2782 or g.215865.CDS.801 or g.215865.CDS.1908

4. glycine cleavage complex, EC 2.1.2.10
   S-Aminomethyldihydrolipoylprotein + 5,6,7,8-Tetrahydrofolate -> Dihydrolipolprotein + 5,10-Methylenetetrahydrofolate + Ammonium  (cytosol)
   Genes: g.215865.CDS.908

5. Glycine Hydroxymethyltransferase, Reversible, EC 2.1.2.1
   L-serine + 5,6,7,8-Tetrahydrofolate <-> Glycine + Water + 5,10-Methylenetetrahydrofolate  (cytosol)
   Genes: g.215865.CDS.748

6. homoserine dehydrogenase (NADH)
   L-homoserine + Nicotinamide adenine dinucleotide <-> L-Aspartate 4-semialdehyde + proton + Nicotinamide adenine dinucleotide - reduced  (cytosol)
   Genes: g.215865.CDS.2899 or g.215865.CDS.2899

7. homoserine dehydrogenase (NADPH), EC 1.1.1.3
   L-homoserine + Nicotinamide adenine dinucleotide phosphate <-> L-Aspartate 4-semialdehyde + proton + Nicotinamide adenine dinucleotide phosphate - reduced  (cytosol)
   Genes: g.215865.CDS.2899 or g.215865.CDS.2899

8. homoserine kinase, EC 2.7.1.39
   ATP + L-homoserine -> ADP + proton + O-phosphonato-L-homoserine(2-)  (cytosol)
   Genes: g.215865.CDS.1364

9. Threonine Synthase, EC 4.2.3.1
   Water + O-phosphonato-L-homoserine(2-) -> hydrogenphosphate + L-threonine  (cytosol)
   Genes: g.215865.CDS.2645

10. L-Threonine Deaminase, EC 4.3.1.19
   L-threonine -> 2-Oxobutanoate + Ammonium  (cytosol)
   Genes: g.215865.CDS.12

11. 3-Phospho-D-glycerateNAD+ 2-oxidoreductase
   3-Phospho-D-glycerate + Nicotinamide adenine dinucleotide <-> 3-phosphonatooxypyruvate(3-) + proton + Nicotinamide adenine dinucleotide - reduced  (cytosol)
   Genes: g.215865.CDS.2788 or g.215865.CDS.1901

12. Phosphoserine Transaminase, EC 2.6.1.52
   3-phosphonatooxypyruvate(3-) + L-glutamate(1-) -> 2-Oxoglutarate + O-Phospho-L-serine  (cytosol)
   Genes: g.215865.CDS.1462

13. sarcosine oxidase, EC 1.5.3.1
   Water + O2 + Sarcosine -> formaldehyde + Glycine + Hydrogen peroxide  (cytosol)
   Genes: (g.215865.CDS.1448 or g.215865.CDS.795) and unknown gene

Genes: g.215865.CDS.38, g.215865.CDS.2167, g.215865.CDS.1890, g.215865.CDS.2782, g.215865.CDS.801, g.215865.CDS.1908, g.215865.CDS.908, g.215865.CDS.748, g.215865.CDS.2899, g.215865.CDS.1364, g.215865.CDS.2788, g.215865.CDS.1901, g.215865.CDS.1462, g.215865.CDS.1448, g.215865.CDS.795, g.215865.CDS.12, g.215865.CDS.2645

Subsystem: Glycine, serine, alanine, and threonine metabolism